Lysine metabolism in an organism or community that the file does not name
Subsystem of CP043179 (sDiegoMart/coralme), a genome-scale metabolic model of an organism or community that the file does not name. It holds 12 reactions and 9 genes.
The model file names no subsystems; reactions are grouped by the subsystem or pathway that their identifiers have in BiGG, VMH, KEGG or MetaCyc, so a group may be only a fragment of its pathway.

1. PPD2CSPp spontaneous cyclization reaction
   6-Amino-2-oxohexanoate ⇌ H2O + Delta1-Piperideine-2-carboxylate  (cytosol)
   Genes: G_PA_s0001

2. L PipecolateNADP 2 oxidoreductase, EC 1.5.1.1, 1.5.1.25, 1.5.1.21
   H+ + Nicotinamide adenine dinucleotide phosphate - reduced + Delta1-Piperideine-2-carboxylate → Nicotinamide adenine dinucleotide phosphate + L-Pipecolate  (cytosol)
   Genes: G_PA14_48020

3. L Pipecolateoxygen 1 6 oxidoreductase, EC 1.5.3.7
   O2 + L-Pipecolate → Hydrogen peroxide + H+ + 2,3,4,5-Tetrahydropyridine-2-carboxylate  (cytosol)
   Genes: G_PA14_51040

4. AAPSAS, EC 1.2.1.31, 1.4.1.18
   H2O + H+ + 2,3,4,5-Tetrahydropyridine-2-carboxylate ⇌ L 2 Aminoadipate 6 semialdehyde  (cytosol)
   Genes: G_PA_s0001

5. L-aminoadipate-semialdehyde dehydrogenase (NADH), EC 1.2.1.31, 1.2.1.3
   H2O + Nicotinamide adenine dinucleotide + L 2 Aminoadipate 6 semialdehyde → 2 H+ + Nicotinamide adenine dinucleotide - reduced + L 2 Aminoadipate  (cytosol)
   Genes: G_PA14_51050

6. 5-aminopentanoate:2-oxoglutarate aminotransferase, EC 2.6.1.48, 2.6.1.19, 2.6.1.22
   2-Oxoglutarate + 5-Aminopentanoate ⇌ L-Glutamate + 5-Oxopentanoate  (cytosol)
   Genes: G_PA14_03450

7. Glutarate-semialdehyde:NAD+ oxidoreductase, EC 1.2.1.20, 1.2.1.16, 1.2.1.79
   H2O + Nicotinamide adenine dinucleotide + 5-Oxopentanoate → 2 H+ + Nicotinamide adenine dinucleotide - reduced + Glutarate  (cytosol)
   Genes: G_PA14_03430

8. Glutaryl-CoA synthetase, EC 6.2.1.6
   ATP + Coenzyme A + Glutarate → ADP + Phosphate + Glutaryl-CoA  (cytosol)

9. Glutaryl-CoA dehydrogenase (citosol), EC 1.3.8.6, 1.3.99.7
   H+ + Flavin adenine dinucleotide oxidized + Glutaryl-CoA → CO2 + Flavin adenine dinucleotide reduced + Crotonoyl-CoA  (cytosol)
   Genes: G_PA14_05840

10. 2 Oxoadipatelipoamde 2 oxidoreductase decarboxylating and acceptor succinylating, EC 1.2.4.2, 2.3.1.61
   H+ + 2 Oxoadipate + Lipoamide → CO2 + S-Glutaryldihydrolipoamide  (cytosol)
   Genes: G_PA14_44000

11. Glutaryl CoAdihydrolipoamide S succinyltransferase, EC 2.3.1.61, 1.2.4.2
   Coenzyme A + S-Glutaryldihydrolipoamide → Dihydrolipoamide + Glutaryl-CoA  (cytosol)
   Genes: G_PA14_44010

12. Cadaverine aminotranferase
   2-Oxoglutarate + 1,5-Diaminopentane → L-Glutamate + H2O + H+ + Piperideine  (cytosol)